Cyanoamino acid metabolism in Haemophilus ducreyi (strain 35000HP / ATCC 700724)
Subsystem of Path2Models BMID000000140586, a genome-scale metabolic model of Haemophilus ducreyi (strain 35000HP / ATCC 700724). It holds 3 reactions and 4 genes.
The model assigns no subsystems; reactions are grouped by the KEGG pathway of their KEGG reaction, so a group may be only a fragment of its pathway. Arrows are two-way because the pipeline did not curate directions.

reaction | equation | compartment | EC | gene rule | PMID
5,10-Methylenetetrahydrofolate:glycine hydroxymethyltransferase | (6R)-5,10-methylenetetrahydrofolate + H2O + glycine <-> L-serine + (6S)-5,6,7,8-tetrahydrofolate | intracellular | 2.1.2.1 | - | -
L-aspartate:ammonia ligase (AMP-forming) | H(+) + diphosphate(3-) + AMP + L-asparagine zwitterion <-> NH4(+) + ATP + L-aspartate(1-) | intracellular | 6.3.1.1, 6.3.5.4 | HD1913 or HD0372 or MetaCyc_GH5F_1727_MONOMER | -
L-Asparagine amidohydrolase | NH4(+) + L-aspartate(1-) <-> L-asparagine zwitterion + H2O | intracellular | 3.5.1.1, 3.5.1.38, 3.5.5.4 | HD0372 or HD1913 or MetaCyc_GH5F_349_MONOMER | -

Genes: HD1913, HD0372, MetaCyc_GH5F_1727_MONOMER, MetaCyc_GH5F_349_MONOMER